One subsystem of AAA024D14Balanced (celawson87/reverseEcology), a genome-scale metabolic model of an organism or community that the file does not name: 3 reactions and 3 genes.

1. L-Valine-ABC transport, EC 3.6.3.22
   ATP [cytoplasm] + H2O [cytoplasm] + L-Valine [extracellular] -> ADP [cytoplasm] + H+ [cytoplasm] + Phosphate [cytoplasm] + L-Valine [cytoplasm]
   Genes: kb|g.236155.CDS.466 or kb|g.236155.CDS.462 or kb|g.236155.CDS.465

2. L-Isoleucine-ABC transport, EC 3.6.3.22
   ATP [cytoplasm] + H2O [cytoplasm] + L-Isoleucine [extracellular] -> ADP [cytoplasm] + H+ [cytoplasm] + Phosphate [cytoplasm] + L-Isoleucine [cytoplasm]
   Genes: kb|g.236155.CDS.466 or kb|g.236155.CDS.465 or kb|g.236155.CDS.462

3. L-Leucine-ABC transport, EC 3.6.3.22
   ATP [cytoplasm] + H2O [cytoplasm] + L-Leucine [extracellular] -> ADP [cytoplasm] + H+ [cytoplasm] + Phosphate [cytoplasm] + L-Leucine [cytoplasm]
   Genes: kb|g.236155.CDS.466 or kb|g.236155.CDS.465 or kb|g.236155.CDS.462

Subsystem: ABC transporter branched-chain amino acid (TC 3.A.1.4.1)